One carbon pool by folate in Gemella sanguinis
Subsystem of 84135.0 (lanl/friendlyNets), a genome-scale metabolic model of Gemella sanguinis. It holds 8 reactions and 6 genes.
The model file names no subsystems; reactions are grouped by the subsystem or pathway that their identifiers have in BiGG, VMH, KEGG or MetaCyc, so a group may be only a fragment of its pathway.

1. 5-methyltetrahydrofolate:NADP+ oxidoreductase, EC 1.5.1.20
   NADP + 5-Methyltetrahydrofolate <-> NADPH + 5-10-Methylenetetrahydrofolate + H+  (cytosol)
   Genes: WP_006363538.1

2. 5,10-methylenetetrahydrofolate:NADP+ oxidoreductase, EC 1.5.1.5
   NADP + 5-10-Methylenetetrahydrofolate <-> 5-10-Methenyltetrahydrofolate + NADPH  (cytosol)
   Genes: WP_006364223.1

3. 5,10-Methenyltetrahydrofolate 5-hydrolase(decyclizing), EC 3.5.4.9
   H2O + 5-10-Methenyltetrahydrofolate <-> H+ + 10-Formyltetrahydrofolate  (cytosol)
   Genes: WP_006364223.1

4. rxn03005, EC 2.1.2.2
   N-Formyl-GAR + 2 H+ + Tetrahydrofolate <-> GAR + H2O + 5-10-Methenyltetrahydrofolate  (cytosol)
   Genes: WP_006364187.1

5. 5-Formyltetrahydrofolate cyclo-ligase (ADP-forming), EC 6.3.3.2
   5-Formyltetrahydrofolate + ATP -> ADP + Phosphate + 5-10-Methenyltetrahydrofolate  (cytosol)
   Genes: WP_006364104.1

6. Formate:tetrahydrofolate ligase (ADP-forming), EC 6.3.4.3
   Tetrahydrofolate + ATP + Formate -> ADP + Phosphate + 10-Formyltetrahydrofolate  (cytosol)
   Genes: WP_006364183.1

7. 5,6,7,8-Tetrahydrofolate:NADP+ oxidoreductase, EC 1.5.1.3
   NADP + Tetrahydrofolate <-> NADPH + H+ + Dihydrofolate  (cytosol)
   Genes: ACWOBU_RS06305 [WP_006365071.1]

8. Dihydrofolate:NADP+ oxidoreductase, EC 1.5.1.3
   Dihydrofolate + NADP <-> Folate + NADPH + H+  (cytosol)
   Genes: ACWOBU_RS06305 [WP_006365071.1]